Fatty Acid Metabolism in an organism or community that the file does not name
Subsystem of SRR9275227.asm1 (Gibbons-Lab/2021_microbiome_course_data), a genome-scale metabolic model of an organism or community that the file does not name. It holds 66 reactions and 12 genes.
The model file names no subsystems; reactions are grouped by the subsystem or pathway that their identifiers have in BiGG, VMH, KEGG or MetaCyc, so a group may be only a fragment of its pathway.

- H2O + Hep 2 enoyl CoA <-> 3 Hydroxyheptanoyl CoA in the cytosol. 3 hydroxyacyl CoA dehydratase  3 hydroxyheptanoyl CoA, encoded by k141_2_91.
- 3 Hydroxyheptanoyl CoA + NAD+ -> 3 oxoheptanoyl CoA + H+ + NADH in the cytosol. 3 hydroxyacyl CoA dehydrogenase   3 oxoheptaryl CoA, encoded by k141_2_91.
- H2O + Nona 2 enoyl CoA <-> 3 Hydroxynonanoyl CoA in the cytosol. 3 hydroxyacyl CoA dehydratase  3 hydroxynonanoyl CoA, encoded by k141_2_91.
- 3 Hydroxynonanoyl CoA + NAD+ -> 3 Oxononanoyl CoA + H+ + NADH in the cytosol. 3 hydroxyacyl CoA dehydrogenase  3 oxononaryl CoA, encoded by k141_2_91.
- H2O + Phenyl deca 2 enoyl CoA <-> 3 Hydroxyphenyldecanoyl CoA in the cytosol. 3 hydroxyacyl CoA dehydratase  3 hydroxyphenyldecanoyl CoA, encoded by k141_2_91.
- 3 Hydroxyphenyldecanoyl CoA + NAD+ -> 3 Oxophenyldecanoyl CoA + H+ + NADH in the cytosol. 3 hydroxyacyl CoA dehydrogenase  3 oxophenydecanoyl CoA, encoded by k141_2_91.
- H2O + Phenyl nona 2 enoyl CoA <-> 3 Hydroxyphenylnonanoyl CoA in the cytosol. 3 hydroxyacyl CoA dehydratase  3 hydroxyphenylnonanoyl CoA, encoded by k141_2_91.
- 3 Hydroxyphenylnonanoyl CoA + NAD+ -> 3 Oxophenylnonanoyl CoA + H+ + NADH in the cytosol. 3 hydroxyacyl CoA dehydrogenase  3 oxophenynonanoyl CoA, encoded by k141_2_91.
- H2O + Phenyl octa 2 enoyl CoA <-> 3 Hydroxyphenyloctanoyl CoA in the cytosol. 3 hydroxyacyl CoA dehydratase  3 hydroxyphenyloctanoyl CoA, encoded by k141_2_91.
- 3 Hydroxyphenyloctanoyl CoA + NAD+ -> 3 Oxophenyloctanoyl CoA + H+ + NADH in the cytosol. 3 hydroxyacyl CoA dehydrogenase  3 oxophenyoctanoyl CoA, encoded by k141_2_91.
- H2O + Phenyl hepta 2 enoyl CoA <-> 3 Hydroxyphenylheptanoyl CoA in the cytosol. 3 hydroxyacyl CoA dehydratase  3 hydroxyphenylheptanoyl CoA, encoded by k141_2_91.
- 3 Hydroxyphenylheptanoyl CoA + NAD+ -> 3 Oxophenylheptanoyl CoA + H+ + NADH in the cytosol. 3 hydroxyacyl CoA dehydrogenase  3 oxophenyheptanoyl CoA, encoded by k141_2_91.
- H2O + Phenyl hexa 2 enoyl CoA <-> 3 Hydroxyphenylhexanoyl CoA in the cytosol. 3 hydroxyacyl CoA dehydratase  3 hydroxyphenylhexanoyl CoA, encoded by k141_2_91.
- 3 Hydroxyphenylhexanoyl CoA + NAD+ -> 3 Oxophenylhexanoyl CoA + H+ + NADH in the cytosol. 3 hydroxyacyl CoA dehydrogenase  3 oxophenyhexanoyl CoA, encoded by k141_2_91.
- H2O + Phenyl pent 2 enoyl CoA <-> 3 Hydroxyphenylpentanoyl CoA in the cytosol. 3 hydroxyacyl CoA dehydratase  3 hydroxyphenylpentanoyl CoA, encoded by k141_2_91.
- 3 Hydroxyphenylpentanoyl CoA + NAD+ -> 3 Oxophenylpentanoyl CoA + H+ + NADH in the cytosol. 3 hydroxyacyl CoA dehydrogenase  3 oxophenypentanoyl CoA, encoded by k141_2_91.
- H2O + 4 Phenyl but 2 enoyl CoA <-> 3 Hydroxyphenylbutanoyl CoA in the cytosol. 3 hydroxyacyl CoA dehydratase  3 hydroxyphenylbutyryl CoA, encoded by k141_2_91.
- 3 Hydroxyphenylbutanoyl CoA + NAD+ -> 3 Oxophenylbutanoyl CoA + H+ + NADH in the cytosol. 3 hydroxyacyl CoA dehydrogenase  3 oxophenybutyryl CoA, encoded by k141_2_91.
- 6 acetylthiohex 2 enoyl CoA + H2O <-> 3 Hydroxy 6 acetylthiohexanoyl CoA in the cytosol. 3 hydroxyacyl CoA dehydratase  3 hydroxy 6 acetylthiohexanoyl CoA, encoded by k141_2_91.
- 3 Hydroxy 6 acetylthiohexanoyl CoA + NAD+ -> 3 Oxo 6 acetylthiohexanoyl CoA + H+ + NADH in the cytosol. 3 hydroxyacyl CoA dehydrogenase  3 oxo 6acetylthiohexanoyl CoA, encoded by k141_2_91.
- S 3 hydroxy 7Z tetradecenyl CoA <-> H2O + Trans cis tetradeca 2 7 dienoyl CoA in the cytosol. 3 hydroxyacyl CoA dehydratase  3 hydroxy  7Z  tetradecenyl CoA, encoded by k141_2_91.
- FAD + Tetradecenoyl-CoA (n-C14:1CoA) <-> FADH2 + Trans cis tetradeca 2 7 dienoyl CoA in the cytosol. Acyl CoA dehydrogenase  cis tetradec 7 enoyl CoA, no gene assigned.
- S 3 hydroxy 5Z dodedecenyl CoA <-> Trans cis dodedeca 2 5 dienoyl CoA + H2O in the cytosol. 3 hydroxyacyl CoA dehydratase  3 hydroxy  5Z  dodedecenyl CoA, encoded by k141_2_91.
- Cis dodedec 5 enoyl CoA + FAD + H+ <-> Trans cis dodedeca 2 5 dienoyl CoA + FADH2 in the cytosol. Acyl CoA dehydrogenase  cis dodedec 5 enoyl CoA  C121d5, no gene assigned.
- 3-hydroxy-(5Z)-dodecenoyl-CoA <-> H2O + Trans cis tetradeca 2 5 dienoyl CoA in the cytosol. 3 hydroxyacyl CoA dehydratase  3 hydroxy  5Z  tetradecenyl CoA, encoded by k141_2_91.
- S 3 hydroxy 5Z 8Z tetradecedienyl CoA <-> H2O + Trans cis cis tetradec 2 5 8 trienoyl CoA in the cytosol. 3 hydroxyacyl CoA dehydratase  3 hydroxy  5Z 8Z  tetradec dienyl CoA, encoded by k141_2_91.
- S 3 hydroxy 6Z dodedecenyl CoA <-> Trans cis dodedec 2 6 dienoyl CoA + H2O in the cytosol. 3 hydroxyacyl CoA dehydratase  3 hydroxy  6Z  dodedecenyl CoA, encoded by k141_2_91.
- 3 Hydroxy 4Z decenoyl CoA <-> 2 trans 4 cis decadienoyl CoA + H2O in the cytosol. 3 hydroxyacyl CoA dehydratase  3 hydroxy  4Z  decenyl CoA, encoded by k141_2_91.
- 2 trans 4 cis decadienoyl CoA + H+ + NADPH -> Trans-Dec-2-enoyl-CoA + NADP+ in the cytosol. 2 4 dienoyl CoA reductase, encoded by k141_45_106.
- 4 cis decenoyl CoA + FAD + 2 H+ <-> 2 trans 4 cis decadienoyl CoA + FADH2 in the cytosol. Acyl CoA dehydrogenase  4 cis decenoyl CoA, no gene assigned.
- H2O + Linoleic coenzyme A -> CoA + H+ + Linoleic acid (all cis C18:2) n-6 in the cytosol. Linoleoyl-CoA hydrolase (18:2(9Z,12Z)) (EC 3.1.2.2), encoded by k141_72_165. Rhea 40143, 40144; KEGG R08177; MetaNetX MNXR99136.
- ATP + CoA + Tetradecenoate (n-C14:1) -> AMP + Diphosphate + Tetradecenoyl-CoA (n-C14:1CoA) in the cytosol. Fatty acid  CoA ligase  tetradecenoate (EC 6.2.1.3), encoded by k141_15_19 or k141_45_82 or k141_49_7 or k141_66_21 or k141_73_15. MetaNetX MNXR99148.
- ATP + CoA + Hexanoate (n-C6:0) -> AMP + Hexanoyl-CoA (n-C6:0CoA) + Diphosphate in the cytosol. Fatty acid  CoA ligase  hexanoate, no gene assigned.
- S 3 hydroxy 7Z tetradecenyl CoA + NAD+ -> 3 oxo 7Z tetradecenyl CoA + H+ + NADH in the cytosol. 3 hydroxyacyl CoA dehydrogenase  3 oxo  7Z  tetradecenyl CoA, encoded by k141_2_91.
- 3 oxo 7Z tetradecenyl CoA + CoA -> Acetyl-CoA + Cis dodedec 5 enoyl CoA in the cytosol. Acetyl CoA C acyltransferase  cis dodedec 5 enoyl CoA  C121d5, no gene assigned.
- Acetyl-CoA + 8 H+ + 3 Malonyl CoA + 6 NADPH -> 3 CO2 + 4 CoA + 2 H2O + 6 NADP+ + Octanoate (n-C8:0) in the cytosol. Fatty acid synthase  n C80   lumped reaction (EC 2.3.1.85), encoded by k141_72_9 or (k141_41_41 and k141_72_9). MetaNetX MNXR99416.
- 3 H+ + Malonyl CoA + 2 NADPH + Octanoate (n-C8:0) -> CO2 + CoA + Decanoate (n-C10:0) + H2O + 2 NADP+ in the cytosol. Fatty acid synthase  n C100 (EC 2.3.1.85), encoded by k141_72_9 or (k141_41_41 and k141_72_9). MetaNetX MNXR99382.
- Decanoate (n-C10:0) + 3 H+ + Malonyl CoA + 2 NADPH -> CO2 + CoA + Dodecanoate (n-C12:0) + H2O + 2 NADP+ in the cytosol. Fatty acid synthase  n C120 (EC 2.3.1.85), encoded by k141_72_9 or (k141_41_41 and k141_72_9). MetaNetX MNXR99386.
- Dodecanoate (n-C12:0) + 3 H+ + Malonyl CoA + 2 NADPH -> CO2 + CoA + H2O + 2 NADP+ + Tetradecanoate (n-C14:0) in the cytosol. Fatty acid synthase  n C140 (EC 2.3.1.85), encoded by k141_72_9 or (k141_41_41 and k141_72_9). MetaNetX MNXR99390.
- ATP + 7 CoA + 6 FAD + 6 H2O + 6 NAD+ + Tetradecanoate (n-C14:0) -> 7 Acetyl-CoA + AMP + 6 FADH2 + 6 H+ + 6 NADH + Diphosphate in the cytosol. Fatty acid oxidation (tetradecanoate), encoded by k141_2_91. MetaNetX MNXR99245.
- 3 H+ + Malonyl CoA + 2 NADPH + Tetradecanoate (n-C14:0) -> CO2 + CoA + H2O + Hexadecanoate (n-C16:0) + 2 NADP+ in the cytosol. Fatty acid synthase  n C160 (EC 2.3.1.85), encoded by k141_72_9 or (k141_41_41 and k141_72_9). MetaNetX MNXR99396.
- ATP + 8 CoA + 7 FAD + 7 H2O + Hexadecanoate (n-C16:0) + 7 NAD+ -> 8 Acetyl-CoA + AMP + 7 FADH2 + 7 H+ + 7 NADH + Diphosphate in the cytosol. Fatty acid oxidation (n-C16:0), encoded by k141_2_91. MetaNetX MNXR99257.
- 3 H+ + Hexadecanoate (n-C16:0) + Malonyl CoA + 2 NADPH -> CO2 + CoA + H2O + 2 NADP+ + Octadecanoate (n-C18:0) in the cytosol. Fatty acid synthase  n C180 (EC 2.3.1.85), encoded by k141_72_9 or (k141_41_41 and k141_72_9). MetaNetX MNXR99402.
- ATP + 9 CoA + 8 FAD + 8 H2O + 8 NAD+ + Octadecanoate (n-C18:0) -> 9 Acetyl-CoA + AMP + 8 FADH2 + 8 H+ + 8 NADH + Diphosphate in the cytosol. Fatty acid oxidation (octadecanoate), encoded by k141_2_91. MetaNetX MNXR99259.
- 4 H+ + Hexadecanoate (n-C16:0) + Malonyl CoA + 3 NADPH + O2 -> CO2 + CoA + 3 H2O + 3 NADP+ + Octadecenoate (n-C18:1) in the cytosol. Fatty acid synthase  n C181, encoded by k141_41_41 and k141_72_9. MetaNetX MNXR99406.
- ATP + 9 CoA + 7 FAD + 8 H2O + 8 NAD+ + Octadecenoate (n-C18:1) -> 9 Acetyl-CoA + AMP + 7 FADH2 + 8 H+ + 8 NADH + Diphosphate in the cytosol. FAO10, encoded by k141_2_91. MetaNetX MNXR99246.
- 4 H+ + Malonyl CoA + 3 NADPH + O2 + Tetradecanoate (n-C14:0) -> CO2 + CoA + 3 H2O + Hexadecenoate (n-C16:1) + 3 NADP+ in the cytosol. Fatty acid synthase  n C161, encoded by k141_41_41 and k141_72_9. MetaNetX MNXR99400.
- ATP + 8 CoA + 6 FAD + 7 H2O + Hexadecenoate (n-C16:1) + 7 NAD+ -> 8 Acetyl-CoA + AMP + 6 FADH2 + 7 H+ + 7 NADH + Diphosphate in the cytosol. FAO11, encoded by k141_2_91. MetaNetX MNXR99247.
- ATP + CoA + Dodecanoate (n-C12:0) -> AMP + Dodecanoyl-CoA (n-C12:0CoA) + Diphosphate in the cytosol. Long-Chain-Fatty-Acid Coenzyme A Ligase, encoded by k141_15_19 or k141_45_82 or k141_49_7 or k141_66_21 or k141_73_15.
- S 3 hydroxy 5Z dodedecenyl CoA + NAD+ -> 3 oxo 5Z dodedecenyl CoA + H+ + NADH in the cytosol. 3 hydroxyacyl CoA dehydrogenase  3 oxo  5Z  dodedecenyl CoA, encoded by k141_2_91.
- 3 oxo 5Z dodedecenyl CoA + CoA -> Acetyl-CoA + 1-decanoyl-CoA in the cytosol. Acetyl CoA C acyltransferase  cis dec 3 enoyl CoA  C101d3, no gene assigned.
- 1-decanoyl-CoA -> Trans-Dec-2-enoyl-CoA + H+ in the cytosol. Decenyl coa cis trans isomerization  cis dec 3 enoyl CoA, encoded by k141_2_91.
- 3-hydroxy-(5Z)-dodecenoyl-CoA + NAD+ -> 3 oxo 5Z tetradecenyl CoA + H+ + NADH in the cytosol. 3 hydroxyacyl CoA dehydrogenase  3 oxo  5Z  tetradecenyl CoA, encoded by k141_2_91.
- S 3 hydroxy 5Z 8Z tetradecedienyl CoA + NAD+ -> 3 oxo 5Z 8Z tetradec dienyl CoA + H+ + NADH in the cytosol. 3 hydroxyacyl CoA dehydrogenase  3 oxo  5Z 8Z  tetradec dienyl CoA, encoded by k141_2_91.
- 3 oxo 5Z 8Z tetradec dienyl CoA + CoA -> Acetyl-CoA + Cis cis dodedec 3 6 dienoyl CoA in the cytosol. Acetyl CoA C acyltransferase  cis cis dodedec 3 6 dienoyl CoA, no gene assigned.
- Cis cis dodedec 3 6 dienoyl CoA -> Trans cis dodedec 2 6 dienoyl CoA in the cytosol. Cis trans isomerization  cis trans isomerization  3Z 6Z dodec dienoyl CoA, encoded by k141_2_91.
- S 3 hydroxy 6Z dodedecenyl CoA + NAD+ -> 3 oxo 6Z dodedecenyl CoA + H+ + NADH in the cytosol. 3 hydroxyacyl CoA dehydrogenase  3 oxo  6Z  dodedecenyl CoA, encoded by k141_2_91.
- 3 oxo 6Z dodedecenyl CoA + CoA -> Acetyl-CoA + 4 cis decenoyl CoA in the cytosol. Acetyl CoA C acyltransferase  4 cis decenoyl CoA, no gene assigned.
- 3 Hydroxy 4Z decenoyl CoA + NAD+ -> 3 oxo 4Z decenoyl CoA + H+ + NADH in the cytosol. 3 hydroxyacyl CoA dehydrogenase  3 oxo  4Z  decenyl CoA, encoded by k141_2_91.
- H2O + Vaccenyl coenzyme A -> CoA + H+ + Vaccenic acid in the cytosol. Palmitoyl Coenzyme A Hydrolase, encoded by k141_72_165.
- H+ + Malonyl CoA -> Acetyl-CoA + CO2 in the cytosol. Malonyl-CoA Decarboxylase cytoplasmic (EC 4.1.1.9), encoded by k141_72_7 and k141_72_8. Rhea 18781, 18782; KEGG R00233; MetaNetX MNXR101412.
- H2O + Phosphatidyl 1D myo inositol -> 1,2-Diacyl-sn-glycerol (dihexadecanoyl, n-C16:0) + H+ + 1D-myo-Inositol 1-phosphate in the cytosol. PLCD, no gene assigned. MetaNetX MNXR102900.
- H2O + Pentanoyl-CoA -> CoA + H+ + Pentanoate in the cytosol. Fatty acid CoA thioesterase  pentanoate, encoded by k141_72_165.
- ATP + CoA + Pentanoate -> AMP + Diphosphate + Pentanoyl-CoA in the cytosol. Fatty acid  CoA ligase  pentanoate, no gene assigned.
- H2O + Heptanoyl-COA -> CoA + H+ + Heptanoate in the cytosol. Fatty acid CoA thioesterase  heptanoate, encoded by k141_72_165.
- ATP + CoA + Heptanoate -> AMP + Heptanoyl-COA + Diphosphate in the cytosol. Acyl-CoA synthetase (7:0), encoded by k141_15_19 or k141_73_15.